One subsystem of AGORA2 Escherichia coli DEC5D, a genome-scale metabolic model of Escherichia coli DEC5D, version 2.01: 34 reactions and 40 genes.

1. 3-hydroxycinnamate hydroxylase, EC 1.14.13.-
   3-hydroxycinnamic acid + H+ + NADH + O2 -> 2,3-dihydroxicinnamic acid + H2O + NAD+  (cytosol)
   Genes: BB99_RS19900

2. 2,3-dihydroxycinnamate 1,2-dioxygenase, EC 1.13.11.16
   2,3-dihydroxicinnamic acid + O2 -> H+ + 2-hydroxy-6-ketononatrienedioate  (cytosol)
   Genes: BB99_RS19895

3. 2-hydroxy-6-ketononotrienedioate hydrolase, EC 3.7.1.14
   H2O + 2-hydroxy-6-ketononatrienedioate -> Fumarate + H+ + 2-Oxopent-4-enoate  (cytosol)
   Genes: BB99_RS19890

4. 2-oxopent-4-enoate hydratase, EC 4.2.1.80
   H2O + 2-Oxopent-4-enoate -> 4-Hydroxy-2-oxopentanoate  (cytosol)
   Genes: WP_000160723.1 or BB99_RS19885

5. 4-hydroxy-2-oxopentanoate aldolase, EC 4.1.3.39
   4-Hydroxy-2-oxopentanoate -> Acetaldehyde + Pyruvate  (cytosol)
   Genes: (WP_001013523.1 or BB99_RS19875) or (WP_001013523.1 or BB99_RS19875)

6. 3-(3-hydroxy-phenyl)propionate hydroxylase, EC 1.14.13.-
   3-(3-hydroxy-phenyl)propionate + H+ + NADH + O2 -> 3-(2,3-Dihydroxyphenyl)propanoate + H2O + NAD+  (cytosol)
   Genes: BB99_RS19900

7. 2,3-dihydroxypheylpropionate 1,2-dioxygenase, EC 1.13.11.16
   3-(2,3-Dihydroxyphenyl)propanoate + O2 -> H+ + 2-Hydroxy-6-oxonona-2,4-diene-1,9-dioate  (cytosol)
   Genes: BB99_RS19895

8. 2-hydroxy-6-ketonona-2,4-dienedioic acid hydrolase, EC 3.7.1.-
   H2O + 2-Hydroxy-6-oxonona-2,4-diene-1,9-dioate -> H+ + 2-Oxopent-4-enoate + Succinate  (cytosol)
   Genes: BB99_RS19890

9. Cinnamyl-alcohol:NADP+ oxidoreductase
   Cinnamaldehyde + H+ + NADPH <-> Cinnamyl alcohol + NADP+  (cytosol)
   Genes: WP_001077132.1

10. 3-deoxy-D-arabino-heptulosonate 7-phosphate synthetase, EC 4.1.2.15
   D-Erythrose 4-phosphate + H2O + Phosphoenolpyruvate -> 2-Dehydro-3-deoxy-D-arabino-heptonate 7-phosphate + phosphate  (cytosol)
   Genes: unknown gene and (BB99_RS12770 or BB99_RS17720 or BB99_RS08330) and unknown gene

11. 3-dehydroquinate synthase, EC 4.2.3.4
   2-Dehydro-3-deoxy-D-arabino-heptonate 7-phosphate -> 3-Dehydroquinate + phosphate  (cytosol)
   Genes: BB99_RS04495 or WP_000439863.1

12. 3-dehydroquinate dehydratase, irreversible, EC 4.2.1.10
   3-Dehydroquinate -> 3-Dehydroshikimate + H2O  (cytosol)
   Genes: BB99_RS12835

13. shikimate dehydrogenase, EC 1.1.1.25
   3-Dehydroshikimate + H+ + NADPH <-> NADP+ + Shikimate  (cytosol)
   Genes: BB99_RS04900 or BB99_RS12840 or WP_000451254.1 or WP_000383479.1

14. shikimate:NAD+ 3-oxidoreductase
   NAD+ + Shikimate <-> 3-Dehydroshikimate + H+ + NADH  (cytosol)
   Genes: WP_000383479.1

15. shikimate kinase, EC 2.7.1.71
   ATP + Shikimate -> ADP + H+ + Shikimate 5-phosphate  (cytosol)
   Genes: 868158.3.4122_1.peg

16. 3-phosphoshikimate 1-carboxyvinyltransferase, EC 2.5.1.19
   Phosphoenolpyruvate + Shikimate 5-phosphate <-> 5-O-(1-Carboxyvinyl)-3-phosphoshikimate + phosphate  (cytosol)
   Genes: 868158.3.1403_6.peg

17. chorismate synthase, EC 4.2.3.5
   5-O-(1-Carboxyvinyl)-3-phosphoshikimate -> chorismate + phosphate  (cytosol)
   Genes: 868158.3.3014.peg

18. chorismate mutase, EC 5.4.99.5
   chorismate -> Prephenate  (cytosol)
   Genes: 868158.3.3274_10_13.peg or 868158.3.3275_10_23.peg or 868158.3.821_10.peg

19. L-arogenate aminotransferase
   L-Arogenate + 2-Oxoglutarate <-> L-glutamate + Prephenate  (cytosol)
   Genes: BB99_RS05840 or WP_001297164.1

20. Phenylalanine Transaminase, EC 2.6.1.1, 2.6.1.42, 2.6.1.5, 2.6.1.57, 2.6.1.58, 2.6.1.9
   2-Oxoglutarate + L-phenylalanine <-> L-glutamate + keto-phenylpyruvate  (cytosol)
   Genes: 868158.3.1423_16_21.peg or 868158.3.1423_16_21.peg or 868158.3.1988_21.peg or 868158.3.208_21.peg or 868158.3.2674_20.peg or 868158.3.4893_16.peg

21. L-arogenate:2-oxoglutarate aminotransferase, EC 2.6.1.57
   L-Arogenate + Oxaloacetate <-> L-aspartate + Prephenate  (cytosol)
   Genes: 868158.3.1423_16_21.peg or 868158.3.1423_16_21.peg or 868158.3.1988_21.peg or 868158.3.208_21.peg or 868158.3.2674_20.peg or 868158.3.4893_16.peg

22. prephenate dehydratase, EC 4.2.1.51
   H+ + Prephenate -> CO2 + H2O + keto-phenylpyruvate  (cytosol)
   Genes: 868158.3.3274_10_13.peg

23. L-quinate:NADP+ 3-oxidoreductase
   NADP+ + Quinate <-> 3-Dehydroquinate + H+ + NADPH  (cytosol)
   Genes: WP_000383479.1

24. Quinate:NAD+ 5-oxidoreductase
   NAD+ + Quinate <-> 3-Dehydroquinate + H+ + NADH  (cytosol)
   Genes: WP_000383479.1

25. Melilotate 3-monooxygenase, EC 1.14.13.4
   H+ + Melilotate + NADH + O2 -> 3-(2,3-Dihydroxyphenyl)propanoate + H2O + NAD+  (cytosol)
   Genes: BB99_RS19900

26. Phenylacetate Coenzyme A Ligase, EC 6.2.1.30
   ATP + CoA + phenylacetate -> AMP + phenylacetyl-CoA(4-) + Diphosphate  (cytosol)

27. predicted multicomponent oxygenase/reductase subunit for phenylacetic acid degradation, EC 1.14.13.149
   H2O + O2 + phenylacetyl-CoA(4-) -> cis-dihydrodiol derivative of phenylacetyl-CoA  (cytosol)

28. Beta-ketoadipyl-CoA thiolase, EC 2.3.1.16
   CoA + cis-dihydrodiol derivative of phenylacetyl-CoA + H2O -> Acetyl-CoA + 3-hydroxyadipyl-CoA  (cytosol)

29. L-Phenylalanine Carboxy-Lyase, EC 4.1.1.28, 4.1.1.53
   H+ + L-phenylalanine -> CO2 + 2-phenylethanamine  (cytosol)
   Genes: BB99_RS01760 or WP_001005582.1

30. Phenylpropanoate Dioxygenase, EC 1.14.12.19
   H+ + NADH + O2 + Phenylpropanoate -> cis-3-(3-carboxyethyl)-3,5-cyclohexadiene-1,2-diol + NAD+  (cytosol)
   Genes: BB99_RS08625 or BB99_RS08620 or (BB99_RS0125010 and BB99_RS08610)

31. 2,3-dihydroxyphenylpropionate dehydrogenase, EC 1.3.1.87
   cis-3-(3-carboxyethyl)-3,5-cyclohexadiene-1,2-diol + NAD+ -> 3-(2,3-Dihydroxyphenyl)propanoate + H+ + NADH  (cytosol)
   Genes: BB99_RS08615

32. L-Phenylalanine ammonia-lyase
   L-phenylalanine <-> trans-Cinnamate + Ammonium  (cytosol)
   Genes: WP_001301840.1 or BB99_RS27080

33. Cinnamate dioxygenase, EC 1.14.12.19, 1.14.12.-
   trans-Cinnamate + H+ + NADH + O2 -> cis-3-(3-carboxyethenyl)-3,5-cyclohexadiene-1,2-diol + NAD+  (cytosol)
   Genes: BB99_RS08625 or BB99_RS08620

34. 2,3-dihydroxycinnamate dehydrogenase, EC 1.3.1.87
   cis-3-(3-carboxyethenyl)-3,5-cyclohexadiene-1,2-diol + NAD+ -> 2,3-dihydroxicinnamic acid + H+ + NADH  (cytosol)
   Genes: BB99_RS08615

Genes: BB99_RS19900, 868158.3.3274_10_13.peg, 868158.3.3275_10_23.peg, 868158.3.821_10.peg, 868158.3.3014.peg, BB99_RS08625, BB99_RS08620, WP_001077132.1, BB99_RS12770, BB99_RS17720, BB99_RS08330, BB99_RS08615, BB99_RS19895, BB99_RS04495, WP_000439863.1, BB99_RS12835, BB99_RS19890, WP_001013523.1, BB99_RS19875, BB99_RS05840, WP_001297164.1, 868158.3.1423_16_21.peg, 868158.3.1988_21.peg, 868158.3.208_21.peg, 868158.3.2674_20.peg, 868158.3.4893_16.peg, WP_000160723.1, BB99_RS19885, BB99_RS01760, WP_001005582.1, BB99_RS0125010, BB99_RS08610, 868158.3.1403_6.peg, WP_001301840.1, BB99_RS27080, WP_000383479.1, BB99_RS04900, BB99_RS12840, WP_000451254.1, 868158.3.4122_1.peg

Subsystem: Phenylalanine metabolism